# Biotin metabolism - Nocardia farcinica NCTC11134
KEGG pathway nfr00780
Organism: Nocardia farcinica NCTC11134 (Prokaryotes > Bacteria > Actinomycetota > Nocardia)
The steps and any description are KEGG's general ones. This genome's genes are matched to them by orthology.
Only part of this genome's gene assignments is listed here.
Class: Metabolism > Metabolism of cofactors and vitamins

## Biotin biosynthesis, pimeloyl-ACP/CoA => biotin (module M00123, complete in this genome)
1) Pimeloyl-[acyl-carrier protein] => 8-Amino-7-oxononanoate. Pimeloyl-[acyl-carrier protein] + L-Alanine <=> 8-Amino-7-oxononanoate + Acyl-carrier protein + CO2 (R10124, EC 2.3.1.47). Catalysed by 8-amino-7-oxononanoate synthase: bioF (ERS450000_02294), ERS450000_05592.
2) New starting compound: Pimeloyl-CoA => 8-Amino-7-oxononanoate. Pimeloyl-CoA + L-Alanine <=> 8-Amino-7-oxononanoate + CoA + CO2 (R03210, EC 2.3.1.47). Catalysed by 8-amino-7-oxononanoate synthase: bioF, ERS450000_05592.
3) 8-Amino-7-oxononanoate => 7,8-Diaminononanoate. S-Adenosyl-L-methionine + 8-Amino-7-oxononanoate <=> S-Adenosyl-4-methylthio-2-oxobutanoate + 7,8-Diaminononanoate (R03231, EC 2.6.1.62). Catalysed by adenosylmethionine---8-amino-7-oxononanoate aminotransferase: bioA (ERS450000_02295).
4) 7,8-Diaminononanoate => Dethiobiotin. ATP + 7,8-Diaminononanoate + CO2 <=> ADP + Orthophosphate + Dethiobiotin (R03182, EC 6.3.3.3). Catalysed by dethiobiotin synthetase: bioD (ERS450000_02293).
5) Dethiobiotin => Biotin. Dethiobiotin + Sulfur donor + 2 S-Adenosyl-L-methionine + 2 e- + 2 H+ <=> Biotin + 2 L-Methionine + 2 5'-Deoxyadenosine (R01078, EC 2.8.1.6). Catalysed by biotin synthase: bioB (ERS450000_02281).

## Further reactions
- Malonyl-[acp] methyl ester => 3-Ketoglutaryl-[acp] methyl ester. Malonyl-[acp] methyl ester + Malonyl-[acyl-carrier protein] <=> 3-Ketoglutaryl-[acp] methyl ester + CO2 + Acyl-carrier protein (R10115, EC 2.3.1.179). Catalysed by 3-oxoacyl-[acyl-carrier-protein] synthase II: fabF (ERS450000_02203), ppsC_1 (ERS450000_02789).
- 3-Ketoglutaryl-[acp] methyl ester => 3-Hydroxyglutaryl-[acp] methyl ester. 3-Ketoglutaryl-[acp] methyl ester + NADPH + H+ <=> 3-Hydroxyglutaryl-[acp] methyl ester + NADP+ (R10116, EC 1.1.1.100). Catalysed by 3-oxoacyl-[acyl-carrier protein] reductase: fabG_1 (ERS450000_00132), fabG_3 (ERS450000_00627), fabG_5 (ERS450000_00637), fabG_11 (ERS450000_01242), fabG_13 (ERS450000_01504), fabG_16 (ERS450000_01739), fabG_25 (ERS450000_04401), fabG_27 (ERS450000_05582).
- Glutaryl-[acp] methyl ester => 3-Ketopimeloyl-[acp] methyl ester. Glutaryl-[acp] methyl ester + Malonyl-[acyl-carrier protein] <=> 3-Ketopimeloyl-[acp] methyl ester + CO2 + Acyl-carrier protein (R10119, EC 2.3.1.179). Catalysed by 3-oxoacyl-[acyl-carrier-protein] synthase II: fabF, ppsC_1.
- 3-Ketopimeloyl-[acp] methyl ester => 3-Hydroxypimeloyl-[acp] methyl ester. 3-Ketopimeloyl-[acp] methyl ester + NADPH + H+ <=> 3-Hydroxypimeloyl-[acp] methyl ester + NADP+ (R10120, EC 1.1.1.100). Catalysed by 3-oxoacyl-[acyl-carrier protein] reductase: fabG_1, fabG_3, fabG_5, fabG_11, fabG_13, fabG_16, fabG_25, fabG_27.
- 8-Amino-7-(carboxyamino)nonanoate => Dethiobiotin. 8-Amino-7-(carboxyamino)nonanoate + ATP <=> Dethiobiotin + ADP + Orthophosphate (R12934, EC 6.3.3.3). Catalysed by dethiobiotin synthetase: bioD.
- Biotin => Biotinyl-5'-AMP. ATP + Biotin <=> Diphosphate + Biotinyl-5'-AMP (R01074, EC 6.3.4.15). Catalysed by BirA family transcriptional regulator, biotin operon repressor / biotin---[acetyl-CoA-carboxylase] ligase: birA (ERS450000_03121).
- Biotinyl-5'-AMP => Holo-[carboxylase]. Biotinyl-5'-AMP + Apo-[carboxylase] <=> AMP + Holo-[carboxylase] (R05145, EC 6.3.4.15). Catalysed by BirA family transcriptional regulator, biotin operon repressor / biotin---[acetyl-CoA-carboxylase] ligase: birA.

## Modules complete in this genome
- Biotin biosynthesis, pimeloyl-ACP/CoA => biotin (M00123)
